A KEGG organism pathway
Organism: Streptomyces noursei ATCC 11455 (Prokaryotes > Bacteria > Actinomycetota > Streptomyces)
Projected from a reference pathway through KEGG orthologs, so not all of it need apply to this organism.

## Genes
- nth (SNOUR_19595): endonuclease III; DNA-(apurinic or apyrimidinic site) lyase [K10773; EC 3.2.2.-, 4.2.99.18]
- ung1 (SNOUR_06925): Uracil-DNA glycosylase [K03648; EC 3.2.2.27]
- ung2 (SNOUR_34905): Uracil-DNA glycosylase [K03648; EC 3.2.2.27]
- mutY (SNOUR_18860): A/G-specific DNA-adenine glycosylase [K03575; EC 3.2.2.31]
- SNOUR_31295: Putative 3-methyladenine DNA glycosylase [K03652; EC 3.2.2.21]
- mutM (SNOUR_13735): DNA-(apurinic or apyrimidinic site) lyase [K10563; EC 3.2.2.23, 4.2.99.18]
- nei (SNOUR_12990): putative endonuclease 8 2 [K05522; EC 3.2.2.-, 4.2.99.18]
- nei1 (SNOUR_27195): Endonuclease 8 1 [K05522; EC 3.2.2.-, 4.2.99.18]
- SNOUR_05470: DNA-3-methyladenine glycosylase II [K13529; EC 3.2.2.21]
- alkA (SNOUR_10800): DNA-3-methyladenine glycosylase II [K13529; EC 3.2.2.21]
- SNOUR_15770: DNA-3-methyladenine glycosylase I [K01246; EC 3.2.2.20]
- SNOUR_06090: G/U mismatch-specific uracil-DNA glycosylase [K03649; EC 3.2.2.28]
- SNOUR_05040: Uracil-DNA glycosylase superfamily protein [K21929; EC 3.2.2.27]
- SNOUR_10980: exonuclease [K01142; EC 3.1.11.2]
- SNOUR_24520: exodeoxyribonuclease III [K01142; EC 3.1.11.2]
- nfo (SNOUR_29795): Endonuclease IV [K01151; EC 3.1.21.2]
- polA (SNOUR_30390): DNA polymerase I [K02335; EC 2.7.7.7]
- ligA (SNOUR_14180): DNA ligase [K01972; EC 6.5.1.2]

The pathway described above: Base excision repair - Streptomyces noursei ATCC 11455
KEGG pathway snr03410
Class: Genetic Information Processing > Replication and repair
